blankName (saracardoso/Metabolic_Models): Acyl-CoA hydrolysis
Organism: Homo sapiens
62 reactions and 8 genes.

1. MAR00154, EC 3.1.2.2
   H2O + propanoyl-CoA → CoA + H+ + propanoate  (cytosol)
   Genes: ACOT7 or ACOT2 or ACOT9 or BAAT or ACOT4 or ACOT1 or ACOT6
   Evidence: PMID 11013297, 11013297
   Rhea 40104, 40103

2. MAR00189, EC 3.1.2.2
   H2O + lauroyl-CoA → CoA + H+ + lauric acid  (cytosol)
   Genes: ACOT7 or ACOT2 or BAAT or ACOT4 or ACOT1 or ACOT6 Closed in the default model.

3. MAR00193, EC 3.1.2.2
   H2O + tridecanoyl-CoA → CoA + H+ + tridecylic acid  (cytosol)
   Genes: ACOT7 or ACOT2 or BAAT or ACOT4 or ACOT1 or ACOT6 Closed in the default model.

4. MAR00197, EC 3.1.2.2
   H2O + myristoyl-CoA → CoA + H+ + myristic acid  (cytosol)
   Genes: ACOT7 or ACOT2 or BAAT or ACOT4 or ACOT1 or ACOT6 Closed in the default model.

5. MAR00201, EC 3.1.2.2
   (9E)-tetradecenoyl-CoA + H2O → (9E)-tetradecenoic acid + CoA + H+  (cytosol)
   Genes: ACOT7 or ACOT2 or BAAT or ACOT4 or ACOT1 or ACOT6 Closed in the default model.

6. MAR00206, EC 3.1.2.2
   (7Z)-tetradecenoyl-CoA + H2O → (7Z)-tetradecenoic acid + CoA + H+  (cytosol)
   Genes: ACOT7 or ACOT2 or BAAT or ACOT4 or ACOT1 or ACOT6 Closed in the default model.

7. MAR00210, EC 3.1.2.2
   5-tetradecenoyl-CoA + H2O → CoA + H+ + physeteric acid  (cytosol)
   Genes: ACOT7 or ACOT2 or BAAT or ACOT4 or ACOT1 or ACOT6 Closed in the default model.

8. MAR00214, EC 3.1.2.2
   H2O + pentadecanoyl-CoA → CoA + H+ + pentadecylic acid  (cytosol)
   Genes: ACOT7 or ACOT2 or BAAT or ACOT4 or ACOT1 or ACOT6 Closed in the default model.

9. MAR00223, EC 3.1.2.2
   H2O + palmitoyl-CoA → CoA + H+ + palmitate  (cytosol)
   Genes: ACOT7 or ACOT2 or BAAT or ACOT4 or ACOT1 or ACOT6
   KEGG R01274 Closed in the default model.

10. MAR00230, EC 3.1.2.2
   H2O + palmitoleoyl-CoA → CoA + H+ + palmitolate  (cytosol)
   Genes: ACOT7 or ACOT2 or BAAT or ACOT4 or ACOT1 or ACOT6 Closed in the default model.

11. MAR00234, EC 3.1.2.2
   7-hexadecenoyl-CoA + H2O → 7-palmitoleic acid + CoA + H+  (cytosol)
   Genes: ACOT7 or ACOT2 or BAAT or ACOT4 or ACOT1 or ACOT6 Closed in the default model.

12. MAR00238, EC 3.1.2.2
   H2O + heptadecanoyl-CoA → CoA + H+ + margaric acid  (cytosol)
   Genes: ACOT7 or ACOT2 or BAAT or ACOT4 or ACOT1 or ACOT6 Closed in the default model.

13. MAR00242, EC 3.1.2.2
   (10Z)-heptadecenoyl-CoA + H2O → (10Z)-heptadecenoic acid + CoA + H+  (cytosol)
   Genes: ACOT7 or ACOT2 or BAAT or ACOT4 or ACOT1 or ACOT6 Closed in the default model.

14. MAR00246, EC 3.1.2.2
   9-heptadecenoyl-CoA + H2O → 9-heptadecylenic acid + CoA + H+  (cytosol)
   Genes: ACOT7 or ACOT2 or BAAT or ACOT4 or ACOT1 or ACOT6 Closed in the default model.

15. MAR00250, EC 3.1.2.2
   H2O + stearoyl-CoA → CoA + H+ + stearate  (cytosol)
   Genes: ACOT7 or ACOT2 or BAAT or ACOT4 or ACOT1 or ACOT6
   Evidence: PMID 10092594, 9153233, 16103133, 16940157, 16103133, 16940157, 10578051, 16103133, 16940157, 16103133, 16940157, 16103133, 16940157, 16940157
   KEGG R08174; MetaNetX MNXR99133 Closed in the default model.

16. MAR00256, EC 3.1.2.2
   (13Z)-octadecenoyl-CoA + H2O → (13Z)-octadecenoic acid + CoA + H+  (cytosol)
   Genes: ACOT7 or ACOT2 or BAAT or ACOT4 or ACOT1 or ACOT6 Closed in the default model.

17. MAR00260, EC 3.1.2.2
   cis-vaccenoyl-CoA + H2O → cis-vaccenic acid + CoA + H+  (cytosol)
   Genes: ACOT7 or ACOT2 or BAAT or ACOT4 or ACOT1 or ACOT6 Closed in the default model.

18. MAR00264, EC 3.1.2.2
   H2O + oleoyl-CoA → CoA + H+ + oleate  (cytosol)
   Genes: ACOT7 or ACOT2 or BAAT or ACOT4 or ACOT1 or ACOT6
   MetaNetX MNXR99134 Closed in the default model.

19. MAR00268, EC 3.1.2.2
   (9E)-octadecenoyl-CoA + H2O → CoA + elaidate + H+  (cytosol)
   Genes: ACOT7 or ACOT2 or BAAT or ACOT4 or ACOT1 or ACOT6 Closed in the default model.

20. MAR00272, EC 3.1.2.2
   (7Z)-octadecenoyl-CoA + H2O → (7Z)-octadecenoic acid + CoA + H+  (cytosol)
   Genes: ACOT7 or ACOT2 or BAAT or ACOT4 or ACOT1 or ACOT6 Closed in the default model.

21. MAR00276, EC 3.1.2.2
   (6Z,9Z)-octadecadienoyl-CoA + H2O → (6Z,9Z)-octadecadienoic acid + CoA + H+  (cytosol)
   Genes: ACOT7 or ACOT2 or BAAT or ACOT4 or ACOT1 or ACOT6 Closed in the default model.

22. MAR00280, EC 3.1.2.2
   H2O + nonadecanoyl-CoA → CoA + H+ + nonadecylic acid  (cytosol)
   Genes: ACOT7 or ACOT2 or BAAT or ACOT4 or ACOT1 or ACOT6 Closed in the default model.

23. MAR00284, EC 3.1.2.2
   eicosanoyl-CoA + H2O → CoA + eicosanoate + H+  (cytosol)
   Genes: ACOT7 or ACOT2 or BAAT or ACOT4 or ACOT1 or ACOT6
   Evidence: PMID 10092594, 9153233, 16103133, 16940157, 16103133, 16940157, 10578051, 16103133, 16940157, 16103133, 16940157, 16103133, 16940157, 16940157
   Rhea 40148, 40147; KEGG R08175; MetaNetX MNXR103462 Closed in the default model.

24. MAR00290, EC 3.1.2.2
   (13Z)-eicosenoyl-CoA + H2O → (13Z)-eicosenoic acid + CoA + H+  (cytosol)
   Genes: ACOT7 or ACOT2 or BAAT or ACOT4 or ACOT1 or ACOT6 Closed in the default model.

25. MAR00294, EC 3.1.2.2
   (11Z)-eicosenoyl-CoA + H2O → cis-gondoic acid + CoA + H+  (cytosol)
   Genes: ACOT7 or ACOT2 or BAAT or ACOT4 or ACOT1 or ACOT6
   KEGG R08186; MetaNetX MNXR103844 Closed in the default model.

26. MAR00298, EC 3.1.2.2
   9-eicosenoyl-CoA + H2O → 9-eicosenoic acid + CoA + H+  (cytosol)
   Genes: ACOT7 or ACOT2 or BAAT or ACOT4 or ACOT1 or ACOT6 Closed in the default model.

27. MAR00302, EC 3.1.2.2
   (8Z,11Z)-eicosadienoyl-CoA + H2O → 8,11-eicosadienoic acid + CoA + H+  (cytosol)
   Genes: ACOT7 or ACOT2 or BAAT or ACOT4 or ACOT1 or ACOT6 Closed in the default model.

28. MAR00306, EC 3.1.2.2
   (5Z,8Z,11Z)-eicosatrienoyl-CoA + H2O → CoA + H+ + mead acid  (cytosol)
   Genes: ACOT7 or ACOT2 or BAAT or ACOT4 or ACOT1 or ACOT6 Closed in the default model.

29. MAR00310, EC 3.1.2.2
   H2O + heneicosanoyl-CoA → CoA + H+ + henicosanoic acid  (cytosol)
   Genes: ACOT7 or ACOT2 or BAAT or ACOT4 or ACOT1 or ACOT6 Closed in the default model.

30. MAR00314, EC 3.1.2.2
   docosanoyl-CoA + H2O → behenic acid + CoA + H+  (cytosol)
   Genes: ACOT7 or ACOT2 or BAAT or ACOT4 or ACOT1 or ACOT6
   Evidence: PMID 10092594, 9153233, 16103133, 16940157, 16103133, 16940157, 10578051, 16103133, 16940157, 16103133, 16940157, 16103133, 16940157, 16940157
   KEGG R08184; MetaNetX MNXR103463 Closed in the default model.

31. MAR00320, EC 3.1.2.2
   (13Z)-docosenoyl-CoA + H2O → cis-erucic acid + CoA + H+  (cytosol)
   Genes: ACOT7 or ACOT2 or BAAT or ACOT4 or ACOT1 or ACOT6
   KEGG R08187; MetaNetX MNXR103845 Closed in the default model.

32. MAR00324, EC 3.1.2.2
   (11Z)-docosenoyl-CoA + H2O → cis-cetoleic acid + CoA + H+  (cytosol)
   Genes: ACOT7 or ACOT2 or BAAT or ACOT4 or ACOT1 or ACOT6 Closed in the default model.

33. MAR00328, EC 3.1.2.2
   H2O + tricosanoyl-CoA → CoA + H+ + tricosanoic acid  (cytosol)
   Genes: ACOT7 or ACOT2 or BAAT or ACOT4 or ACOT1 or ACOT6 Closed in the default model.

34. MAR00332, EC 3.1.2.2
   H2O + tetracosanoyl-CoA → CoA + H+ + lignocerate  (cytosol)
   Genes: ACOT7 or ACOT2 or BAAT or ACOT4 or ACOT1 or ACOT6
   Evidence: PMID 10092594, 9153233, 16103133, 16940157, 16103133, 16940157, 10578051, 16103133, 16940157, 16103133, 16940157, 16103133, 16940157, 16940157
   KEGG R08185; MetaNetX MNXR103464, MNXR111757 Closed in the default model.

35. MAR00338, EC 3.1.2.2
   (15Z)-tetracosenoyl-CoA + H2O → CoA + H+ + nervonic acid  (cytosol)
   Genes: ACOT7 or ACOT2 or BAAT or ACOT4 or ACOT1 or ACOT6
   KEGG R08188; MetaNetX MNXR103843 Closed in the default model.

36. MAR00342, EC 3.1.2.2
   H2O + hexacosanoyl-CoA → cerotic acid + CoA + H+  (cytosol)
   Genes: ACOT7 or ACOT2 or BAAT or ACOT4 or ACOT1 or ACOT6 Closed in the default model.

37. MAR00346, EC 3.1.2.2
   H2O + hexacosenoyl-CoA → CoA + H+ + ximenic acid  (cytosol)
   Genes: ACOT7 or ACOT2 or BAAT or ACOT4 or ACOT1 or ACOT6 Closed in the default model.

38. MAR00350, EC 3.1.2.2
   H2O + linolenoyl-CoA → CoA + H+ + linolenate  (cytosol)
   Genes: ACOT7 or ACOT2 or BAAT or ACOT4 or ACOT1 or ACOT6
   KEGG R08178 Closed in the default model.

39. MAR00354, EC 3.1.2.2
   (6Z,9Z,12Z,15Z)-octadecatetraenoyl-CoA + H2O → CoA + H+ + stearidonic acid  (cytosol)
   Genes: ACOT7 or ACOT2 or BAAT or ACOT4 or ACOT1 or ACOT6 Closed in the default model.

40. MAR00358, EC 3.1.2.2
   (8Z,11Z,14Z,17Z)-eicosatetraenoyl-CoA + H2O → CoA + H+ + omega-3-arachidonic acid  (cytosol)
   Genes: ACOT7 or ACOT2 or BAAT or ACOT4 or ACOT1 or ACOT6 Closed in the default model.

41. MAR00362, EC 3.1.2.2
   (5Z,8Z,11Z,14Z,17Z)-eicosapentaenoyl-CoA + H2O → CoA + EPA + H+  (cytosol)
   Genes: ACOT7 or ACOT2 or BAAT or ACOT4 or ACOT1 or ACOT6
   KEGG R08179 Closed in the default model.

42. MAR00366, EC 3.1.2.2
   (7Z,10Z,13Z,16Z,19Z)-docosapentaenoyl-CoA + H2O → CoA + DPA + H+  (cytosol)
   Genes: ACOT7 or ACOT2 or BAAT or ACOT4 or ACOT1 or ACOT6
   KEGG R08189 Closed in the default model.

43. MAR00370, EC 3.1.2.2
   (9Z,12Z,15Z,18Z,21Z)-tetracosapentaenoyl-CoA + H2O → (9Z,12Z,15Z,18Z,21Z)-TPA + CoA + H+  (cytosol)
   Genes: ACOT7 or ACOT2 or BAAT or ACOT4 or ACOT1 or ACOT6 Closed in the default model.

44. MAR00374, EC 3.1.2.2
   (6Z,9Z,12Z,15Z,18Z,21Z)-tetracosahexaenoyl-CoA + H2O → (6Z,9Z,12Z,15Z,18Z,21Z)-THA + CoA + H+  (cytosol)
   Genes: ACOT7 or ACOT2 or BAAT or ACOT4 or ACOT1 or ACOT6 Closed in the default model.

45. MAR00378, EC 3.1.2.2
   (4Z,7Z,10Z,13Z,16Z,19Z)-docosahexaenoyl-CoA + H2O → CoA + DHA + H+  (cytosol)
   Genes: ACOT7 or ACOT2 or BAAT or ACOT4 or ACOT1 or ACOT6
   KEGG R08180 Closed in the default model.

46. MAR00382, EC 3.1.2.2
   (11Z,14Z,17Z)-eicosatrienoyl-CoA + H2O → (11Z,14Z,17Z)-eicosatrienoic acid + CoA + H+  (cytosol)
   Genes: ACOT7 or ACOT2 or BAAT or ACOT4 or ACOT1 or ACOT6
   KEGG R08192 Closed in the default model.

47. MAR00386, EC 3.1.2.2
   13,16,19-docosatrienoyl-CoA + H2O → 13,16,19-docosatrienoic acid + CoA + H+  (cytosol)
   Genes: ACOT7 or ACOT2 or BAAT or ACOT4 or ACOT1 or ACOT6 Closed in the default model.

48. MAR00390, EC 3.1.2.2
   10,13,16,19-docosatetraenoyl-CoA + H2O → 10,13,16,19-docosatetraenoic acid + CoA + H+  (cytosol)
   Genes: ACOT7 or ACOT2 or BAAT or ACOT4 or ACOT1 or ACOT6 Closed in the default model.

49. MAR00394, EC 3.1.2.2
   12,15,18,21-tetracosatetraenoyl-CoA + H2O → 12,15,18,21-tetracosatetraenoic acid + CoA + H+  (cytosol)
   Genes: ACOT7 or ACOT2 or BAAT or ACOT4 or ACOT1 or ACOT6 Closed in the default model.

50. MAR00398, EC 3.1.2.2
   H2O + linoleoyl-CoA → CoA + H+ + linoleate  (cytosol)
   Genes: ACOT7 or ACOT2 or BAAT or ACOT4 or ACOT1 or ACOT6
   KEGG R08177 Closed in the default model.

51. MAR00402, EC 3.1.2.2
   gamma-linolenoyl-CoA + H2O → CoA + gamma-linolenate + H+  (cytosol)
   Genes: ACOT7 or ACOT2 or BAAT or ACOT4 or ACOT1 or ACOT6
   KEGG R08181 Closed in the default model.

52. MAR00406, EC 3.1.2.2
   dihomo-gamma-linolenoyl-CoA + H2O → CoA + dihomo-gamma-linolenate + H+  (cytosol)
   Genes: ACOT7 or ACOT2 or BAAT or ACOT4 or ACOT1 or ACOT6
   KEGG R08182 Closed in the default model.

53. MAR00410, EC 3.1.2.2
   arachidonyl-CoA + H2O → arachidonate + CoA + H+  (cytosol)
   Genes: ACOT7 or ACOT2 or BAAT or ACOT4 or ACOT1 or ACOT6
   KEGG R08183 Closed in the default model.

54. MAR00414, EC 3.1.2.2
   (7Z,10Z,13Z,16Z)-docosatetraenoyl-CoA + H2O → adrenic acid + CoA + H+  (cytosol)
   Genes: ACOT7 or ACOT2 or BAAT or ACOT4 or ACOT1 or ACOT6
   KEGG R08191 Closed in the default model.

55. MAR00418, EC 3.1.2.2
   (9Z,12Z,15Z,18Z)-tetracosatetraenoyl-CoA + H2O → (9Z,12Z,15Z,18Z)-TTA + CoA + H+  (cytosol)
   Genes: ACOT7 or ACOT2 or BAAT or ACOT4 or ACOT1 or ACOT6 Closed in the default model.

56. MAR00422, EC 3.1.2.2
   (6Z,9Z,12Z,15Z,18Z)-tetracosapentaenoyl-CoA + H2O → (6Z,9Z,12Z,15Z,18Z)-TPA + CoA + H+  (cytosol)
   Genes: ACOT7 or ACOT2 or BAAT or ACOT4 or ACOT1 or ACOT6 Closed in the default model.

57. MAR00426, EC 3.1.2.2
   (4Z,7Z,10Z,13Z,16Z)-docosapentaenoyl-CoA + H2O → (4Z,7Z,10Z,13Z,16Z)-DPA + CoA + H+  (cytosol)
   Genes: ACOT7 or ACOT2 or BAAT or ACOT4 or ACOT1 or ACOT6 Closed in the default model.

58. MAR00430, EC 3.1.2.2
   (11Z,14Z)-eicosadienoyl-CoA + H2O → (11Z,14Z)-eicosadienoic acid + CoA + H+  (cytosol)
   Genes: ACOT7 or ACOT2 or BAAT or ACOT4 or ACOT1 or ACOT6
   KEGG R08190 Closed in the default model.

59. MAR00434, EC 3.1.2.2
   (13Z,16Z)-docosadienoyl-CoA + H2O → (13Z,16Z)-docosadienoic acid + CoA + H+  (cytosol)
   Genes: ACOT7 or ACOT2 or BAAT or ACOT4 or ACOT1 or ACOT6
   KEGG R08273 Closed in the default model.

60. MAR00438, EC 3.1.2.2
   10,13,16-docosatrienoyl-CoA + H2O → 10,13,16-docosatriynoic acid + CoA + H+  (cytosol)
   Genes: ACOT7 or ACOT2 or BAAT or ACOT4 or ACOT1 or ACOT6 Closed in the default model.

61. MAR03475, EC 3.1.2.27
   acetyl-CoA + H2O → acetate + CoA + H+  (peroxisome)
   Genes: ACOT8
   Evidence: PMID 10092594, 16756494
   Rhea 20290, 20289; KEGG R00227; MetaNetX MNXR95363

62. MAR03477
   formyl-CoA + H2O → CoA + formate + H+  (cytosol)
   Evidence: PMID 9166898
   Rhea 19742, 19741; KEGG R00521; MetaNetX MNXR99473